One subsystem of AGORA2 Escherichia coli KTE90, a genome-scale metabolic model of Escherichia coli KTE90, version 2.01: 20 reactions and 22 genes.

1. Lysine biosynthesis AAA pathway 2/AcetylCoA to Lysine
   N2-Acetyl-L-aminoadipyl-delta-phosphate + Nicotinamide adenine dinucleotide phosphate - reduced => N2-Acetyl-L-aminoadipate semialdehyde + Nicotinamide adenine dinucleotide phosphate + hydrogenphosphate  (cytosol)
   Genes: WP_000799956.1 or WP_001289165.1 or WGU_RS04710
   MetaNetX MNXR22677

2. N2-(D-1-carboxylethyl)-L-lysine:NADP+ oxidoreductase (L-lysine-forming)
   Water + Lysopine + Nicotinamide adenine dinucleotide phosphate <=> proton + L-lysine + Nicotinamide adenine dinucleotide phosphate - reduced + Pyruvate  (cytosol)
   Genes: WP_001295331.1 or WGU_RS20035

3. Lysine 2,3-aminomutase (EC 5.4.3.2)
   L-lysine <=> (3S)-3,6-Diaminohexanoate  (cytosol)
   Genes: WGU_RS01005
   MetaNetX MNXR3345

4. lysine decarboxylase, EC 4.1.1.18
   proton + L-lysine => 1,5-Diaminopentane + Carbon dioxide  (cytosol)
   Genes: (WP_000978647.1 or WP_001295380.1) or WGU_RS01180 or WGU_RS21565
   MetaNetX MNXR3346

5. Cadaverine aminotranferase
   1,5-Diaminopentane + 2-Oxoglutarate => L-glutamate + Water + proton + Piperideine  (cytosol)

6. 5-aminopentanoate:2-oxoglutarate aminotransferase, EC 2.6.1.48
   5-Aminopentanoate + 2-Oxoglutarate <=> L-glutamate + 5-Oxopentanoate  (cytosol)
   MetaNetX MNXR30727

7. succinyldiaminopimelate transaminase, EC 2.6.1.17
   2-Oxoglutarate + N-Succinyl-LL-2,6-diaminoheptanedioate <=> L-glutamate + N-Succinyl-2-L-amino-6-oxoheptanedioate  (cytosol)
   Genes: 1169367.3.3775_8.peg
   MetaNetX MNXR32377

8. glutarate-semialdehyde:NAD+ oxidoreductase, EC 1.2.1.20
   Water + Nicotinamide adenine dinucleotide + 5-Oxopentanoate <=> Glutarate + 2 proton + Nicotinamide adenine dinucleotide - reduced  (cytosol)
   MetaNetX MNXR4009

9. glutaryl-CoA synthetase, EC 6.2.1.6
   ATP + Coenzyme A + Glutarate => ADP + glutaryl-CoA(5-) + hydrogenphosphate  (cytosol)

10. Piperideine dehydrogenase, EC 1.5.1
   2 Water + Nicotinamide adenine dinucleotide + Piperideine => 5-Aminopentanoate + proton + Nicotinamide adenine dinucleotide - reduced  (cytosol)

11. Lysine racemase
   L-lysine <=> D-lysine  (cytosol)
   Genes: WGU_RS09825 or WGU_RS02585

12. 4-hydroxy-tetrahydrodipicolinate synthase
   L-Aspartate 4-semialdehyde + Pyruvate <=> 4-hydroxy-tetrahydrodipicolinate + Water + proton  (cytosol)
   Genes: 1169367.3.2881.peg

13. 4-hydroxy-tetrahydrodipicolinate reductase
   4-hydroxy-tetrahydrodipicolinate + proton + Nicotinamide adenine dinucleotide - reduced <=> Water + Nicotinamide adenine dinucleotide + 2,3,4,5-Tetrahydrodipicolinate  (cytosol)
   Genes: 1169367.3.149.peg

14. tetrahydrodipicolinate succinylase, EC 2.3.1.117
   Water + Succinyl-CoA + 2,3,4,5-Tetrahydrodipicolinate => Coenzyme A + N-Succinyl-2-L-amino-6-oxoheptanedioate  (cytosol)
   Genes: 1169367.3.289.peg
   MetaNetX MNXR5036

15. N-acetyl-L,L-diaminopimelate deacetylase, EC 3.5.1.47
   Water + N6-Acetyl-LL-2,6-diaminoheptanedioate <=> LL-2,6-Diaminoheptanedioate + Acetate  (cytosol)
   Genes: 1169367.3.4262_17.peg
   MetaNetX MNXR6536

16. diaminopimelate epimerase, EC 5.1.1.7
   LL-2,6-Diaminoheptanedioate <=> meso-2,6-Diaminoheptanedioate  (cytosol)
   Genes: WGU_RS02760 or WP_001160654.1
   MetaNetX MNXR1432

17. diaminopimelate decarboxylase, EC 4.1.1.20
   meso-2,6-Diaminoheptanedioate + proton => Carbon dioxide + L-lysine  (cytosol)
   Genes: 1169367.3.2577_21.peg
   MetaNetX MNXR1430

18. HMR 6975, EC 2.1.1.43
   S-Adenosyl-L-methionine + Peptidyl-L-lysine => Protein N6-Methyl-L-Lysine + S-Adenosyl-L-homocysteine  (cytosol)
   Genes: WGU_RS10325
   Rhea 51739; KEGG R03875

19. S-Adenosyl-L-Methionine:Cytochrome-C-L-Lysine N6-Methyltransferase, EC 2.1.1.43
   Protein N6-Methyl-L-Lysine + S-Adenosyl-L-methionine => Protein N6,N6-dimethyl-L-lysine + S-Adenosyl-L-homocysteine  (cytosol)
   Genes: WGU_RS10325
   Rhea 54199; KEGG R04866

20. succinyl-diaminopimelate desuccinylase, EC 3.5.1.18
   Water + N-Succinyl-LL-2,6-diaminoheptanedioate => LL-2,6-Diaminoheptanedioate + Succinate  (cytosol)
   Genes: 1169367.3.2872.peg
   MetaNetX MNXR4792

Genes: 1169367.3.149.peg, 1169367.3.2881.peg, WP_000799956.1, WP_001289165.1, WGU_RS04710, WP_001295331.1, WGU_RS20035, 1169367.3.4262_17.peg, 1169367.3.2577_21.peg, WGU_RS02760, WP_001160654.1, WGU_RS10325, WGU_RS01005, WP_000978647.1, WP_001295380.1, WGU_RS01180, WGU_RS21565, WGU_RS09825, WGU_RS02585, 1169367.3.2872.peg, 1169367.3.3775_8.peg, 1169367.3.289.peg

Subsystem: Lysine metabolism